L-isoleucine degradation II in an organism or community that the file does not name
Subsystem of filtered-Reactions.tbl (DriesClose/Validation-PaRMMoSaHN), a genome-scale metabolic model of an organism or community that the file does not name. It holds 21 reactions and 8 genes.

1. Ethanol:NAD+ oxidoreductase (rxn00543_c0), EC 1.1.1.1
   NAD + Ethanol <-> H+ + NADH + Acetaldehyde  (cytosol)
   Genes: KMAKEL_11665

2. Glycerol:NAD+ oxidoreductase (rxn00763_c0), EC 1.1.1.1
   NAD + Glycerol <-> H+ + NADH + D-Glyceraldehyde  (cytosol)
   Genes: KMAKEL_02950 or KMAKEL_11665 or KMAKEL_13125

3. L-Leucine:2-oxoglutarate aminotransferase (rxn00806_c0), EC 2.6.1.42
   2-Oxoglutarate + L-Leucine <-> L-Glutamate + 4MOP  (cytosol)
   Genes: KMAKEL_03075

4. L-Valine:2-oxoglutarate aminotransferase (rxn00903_c0), EC 2.6.1.42
   2-Oxoglutarate + L-Valine <-> L-Glutamate + 3-Methyl-2-oxobutanoate  (cytosol)
   Genes: KMAKEL_03075

5. L-Isoleucine:2-oxoglutarate aminotransferase (rxn01575_c0), EC 2.6.1.42
   2-Oxoglutarate + L-Isoleucine <-> L-Glutamate + 3MOP  (cytosol)
   Genes: KMAKEL_03075

6. (3S)-3-Methyl-2-oxopentanoate carboxy-lyase (rxn02748_c0), EC 4.1.1.72
   H+ + 3MOP -> CO2 + 2-Methylbutanal  (cytosol)

7. Retinol:NAD+ oxidoreductase (rxn01530_c0), EC 1.1.1.1
   NAD + Retinol <-> H+ + NADH + Retinal  (cytosol)
   Genes: KMAKEL_11665

8. Propane-1,3-diol:NAD+ 1-oxidoreductase (rxn01710_c0), EC 1.1.1.1
   H+ + NADH + Propanal <-> NAD + Optal  (cytosol)
   Genes: KMAKEL_07150 or KMAKEL_11665 or KMAKEL_13690 or KMAKEL_18435 or KMAKEL_18440

9. Phenylethylalcohol:NAD+ oxidoreductase (rxn01902_c0), EC 1.1.1.1
   NAD + 2-phenylethanol <-> H+ + NADH + alpha-Tolualdehyde  (cytosol)
   Genes: KMAKEL_11665

10. 4-Hydroxyphenylethanol:NAD+ oxidoreductase (rxn02996_c0), EC 1.1.1.1
   NAD + Tyrosol <-> H+ + NADH + 4-Hydroxyphenylacetaldehyde  (cytosol)
   Genes: KMAKEL_11665

11. rxn03282 (rxn03282_c0), EC 1.1.1.1
   NAD + 5beta-Cholestane-3alpha,7alpha,26-triol <-> H+ + NADH + 3alpha,7alpha-Dihydroxy-5beta-cholestan-26-al  (cytosol)
   Genes: KMAKEL_11665

12. 3,4-Dihydroxyphenylethyleneglycol:NAD+ oxidoreductase (rxn03333_c0), EC 1.1.1.1
   NAD + 3,4-Dihydroxyphenylethyleneglycol <-> H+ + NADH + 3,4-Dihydroxymandelaldehyde  (cytosol)
   Genes: KMAKEL_11665

13. 3-Methylbutanol:NAD(P) oxidoreductase (rxn03955_c0), EC 1.1.1.1
   NAD + Isoamyl alcohol <-> H+ + NADH + 3-Methylbutanal  (cytosol)
   Genes: KMAKEL_11665

14. 1-hydroxymethylnaphthalene:NAD+ oxidoreductase (rxn04726_c0), EC 1.1.1.1
   NAD + 1-Naphthalenemethanol <-> H+ + NADH + 1-Naphthaldehyde  (cytosol)
   Genes: KMAKEL_11665

15. (2-naphthyl)methanol:NAD+ oxidoreductase (rxn04736_c0), EC 1.1.1.1
   NAD + (2-Naphthyl)methanol <-> H+ + NADH + 2-Naphthaldehyde  (cytosol)
   Genes: KMAKEL_11665

16. Trichloroethanol:NAD+ oxidoreductase (rxn04908_c0), EC 1.1.1.1
   H+ + NADH + Chloral hydrate -> H2O + NAD + Trichloroethanol  (cytosol)
   Genes: KMAKEL_11665

17. alcophosphamide:NAD+ oxidoreductase (rxn11809_c0), EC 1.1.1.1
   H+ + NADH + Aldophosphamide <-> NAD + Alcophosphamide  (cytosol)
   Genes: KMAKEL_11665

18. 2-phenyl-1,3-propanediol monocarbamate:NAD+ oxidoreductase (rxn11834_c0), EC 1.1.1.1
   NAD + 2-Phenyl-1,3-propanediol monocarbamate <-> H+ + NADH + 3-Carbamoyl-2-phenylpropionaldehyde  (cytosol)
   Genes: KMAKEL_11665

19. 4-hydroxy-5-phenyltetrahydro-1,3-oxazin-2-one:NAD+ oxidoreductase (rxn11838_c0), EC 1.1.1.1
   NAD + 4-Hydroxy-5-phenyltetrahydro-1,3-oxazin-2-one <-> H+ + NADH + 5-Phenyl-1,3-oxazinane-2,4-dione  (cytosol)
   Genes: KMAKEL_11665

20. trans-3-Chloro-2-propene-1-ol:NAD+ oxidoreductase (rxn14054_c0), EC 1.1.1.1
   NAD + trans-3-Chloro-2-propene-1-ol <-> H+ + NADH + 3-Chloroallyl aldehyde  (cytosol)
   Genes: KMAKEL_11665

21. cis-3-Chloro-2-propene-1-ol:NAD+ oxidoreductase (rxn14089_c0), EC 1.1.1.1
   NAD + cis-3-Chloro-2-propene-1-ol <-> H+ + NADH + cis-3-Chloroallyl aldehyde  (cytosol)
   Genes: KMAKEL_11665

Genes: KMAKEL_11665, KMAKEL_02950, KMAKEL_13125, KMAKEL_03075, KMAKEL_07150, KMAKEL_13690, KMAKEL_18435, KMAKEL_18440